output_orthofinder_from_IAI1 (PaulineGHG/aucomana): Reactions with no subsystem (part 1 of 3)
Organism: an organism or community that the file does not name
510 reactions and 510 genes.

reaction | equation | compartment | EC | gene rule | PMID
bifunctional GDP-fucose synthetase: GDP-4-dehydro-6-deoxy-D-mannose epimerase and GDP-4-dehydro-6-L-deoxygalactose reductase | GDP-4-dehydro-α-D-rhamnose + NADPH + H+ => GDP-β-L-fucose + NADP+ | cytosol | - | (EC042_2289) or (EC042_2288) | -
anaerobic ribonucleoside-triphosphate reductase | a ribonucleoside triphosphate + a reduced thioredoxin => a 2'-deoxyribonucleoside 5'-triphosphate + an oxidized thioredoxin + H2O | cytosol | - | EC042_4716 | -
putative DNA polymerase from bacteriophage origin | a 2'-deoxyribonucleoside 5'-triphosphate + a deoxyribonucleic acid => diphosphate + a deoxyribonucleic acid | cytosol | - | (EC042_0063) or (EC042_0182) or (EC042_1169) or (EC042_4734) or (EC042_2007) or (EC042_4868) or (EC042_4237) or (EC042_1232) or (EC042_4057) or (EC042_0289) or (EC042_1233) or (EC042_4237) or (EC042_0208) or (EC042_0508) or (EC042_0675) | -
exonuclease I | a deoxyribonucleic acid + H2O => a deoxyribonucleic acid + a 2'-deoxyribonucleoside 5'-monophosphate | cytosol | - | EC042_2256 | -
putative DNA polymerase from bacteriophage origin | a 2'-deoxyribonucleoside 5'-triphosphate + a deoxyribonucleic acid => a deoxyribonucleic acid + 2 phosphate | cytosol | - | (EC042_0063) or (EC042_1169) or (EC042_4734) or (EC042_2007) or (EC042_4868) or (EC042_4237) or (EC042_4057) or (EC042_0289) or (EC042_0182) or (EC042_4237) or (EC042_0208) or (EC042_0508) or (EC042_0675) | -
DNA polymerase III, chi subunit | a deoxyribonucleic acid + H2O => a 2'-deoxyribonucleoside 5'-monophosphate | cytosol | - | (EC042_1169) or (EC042_4734) or (EC042_2007) or (EC042_4868) or (EC042_0289) or (EC042_0208) or (EC042_0675) | -
putative oxidoreductase with FAD/NAD(P)-binding domain | a reduced electron-transfer flavoprotein + ubiquinone-6 => an oxidized electron-transfer flavoprotein + ubiquinol-6 + H+ | cytosol | - | EC042_0045 | -
trimethylamine N-oxide reductase system III, catalytic subunit | trimethylamine N-oxide + 2 a reduced c-type cytochrome + 3 H+ => trimethylamine + 2 an oxidized c-type cytochrome + H2O | cytosol | - | (EC042_2039) or (EC042_1073) | -
lipoamide dehydrogenase, E3 component is part of three enzyme complexes | a [lipoyl-carrier protein]-N6-[(R)-dihydrolipoyl]-L-lysine + NAD+ => a [lipoyl-carrier protein]-N6-[(R)-lipoyl]-L-lysine + NADH + H+ | cytosol | - | EC042_0115 | -
methionine sulfoxide reductase B | a protein-L-methionine-(R)-S-oxide + a reduced thioredoxin => a [protein]-L-methionine + an oxidized thioredoxin + H2O | cytosol | - | EC042_1944 | -
methyltransferase | S-adenosyl-L-methionine + an adenine in DNA => S-adenosyl-L-homocysteine + an N6-methyladenine in DNA + H+ | cytosol | - | (EC042_3648) or (EC042_3545) | -
L-isoaspartate protein carboxylmethyltransferase type II | S-adenosyl-L-methionine + a [protein]-L-β-isoaspartate => S-adenosyl-L-homocysteine + a protein L-β-isoaspartate α-methyl ester | cytosol | - | EC042_2937 | -
N-hydroxyarylamine O-acetyltransferase | an N-hydroxy-arylamine + acetyl-CoA => an N-acetoxyarylamine + coenzyme A | cytosol | - | EC042_1592 | -
acetylase for 30S ribosomal subunit protein S18 | acetyl-CoA + an N-terminal L-alanyl-[S18 protein of 30S ribosome] => coenzyme A + H+ + an N-terminal N-acetyl-L-alanyl-[S18 protein of 30S ribosome] | cytosol | - | (EC042_4869) or (EC042_1133) | -
fused PTS enzyme: PEP-protein phosphotransferase (enzyme I); GAF domain containing protein | phosphoenolpyruvate + an [HPr]-L-histidine => pyruvate + an [HPr protein]-Nπ-phospho-L-histidine | cytosol | - | (EC042_4323) or (EC042_2625) or (EC042_3026) | -
pyruvate:thiamin diphosphate acetaldehydetransferase (decarboxylating) | H+ + pyruvate + thiamine diphosphate => CO2 + 2-(α-hydroxyethyl)thiamine diphosphate | cytosol | - | (EC042_0114) or (EC042_0113) | -
2-(α-hydroxyethyl)-TPP:[dihydrolipoyllysine-residue acetyltransferase]-lipoyllysine acetyltransferase | 2-(α-hydroxyethyl)thiamine diphosphate + a [pyruvate dehydrogenase E2 protein] N6-lipoyl-L-lysine => a [pyruvate dehydrogenase E2 protein] N6-S-acetyldihydrolipoyl-L-lysine + thiamine diphosphate | cytosol | - | (EC042_0114) or (EC042_0113) | -
bifunctional thiamin pyrimidine pyrophosphate hydrolase and thiamin pyrophosphate hydrolase | thiamine diphosphate + H2O <=> H+ + thiamine phosphate + phosphate | cytosol | - | EC042_1205 | -
biotin synthase | 2 S-adenosyl-L-methionine + dethiobiotin + a sulfurated + 2 a reduced [2Fe-2S] ferredoxin => an unsulfurated + biotin + 2 5'-deoxyadenosine + 2 L-methionine + 2 an oxidized [2Fe-2S] ferredoxin | cytosol | - | EC042_0858 | -
bifunctional biotin-[acetylCoA carboxylase] holoenzyme synthetase and DNA-binding transcriptional repressor, bio-5'-AMP-binding | biotin + ATP + H+ => biotinyl-5'-adenylate + diphosphate | cytosol | - | EC042_4345 | -
bifunctional biotin-[acetylCoA carboxylase] holoenzyme synthetase and DNA-binding transcriptional repressor, bio-5'-AMP-binding | a [biotin carboxyl-carrier protein]-L-lysine + biotinyl-5'-adenylate => a [biotin carboxyl-carrier protein]-N6-biotinyl-L-lysine + AMP + 2 H+ | cytosol | - | EC042_4345 | -
cystathionine gamma-synthase, PLP-dependent | O-succinyl-L-homoserine + methanethiol <=> L-methionine + succinate + H+ | cytosol | - | EC042_4313 | -
fused acetylglutamate kinase homolog (inactive); amino acid N-acetyltransferase | L-methionine + acetyl-CoA => N-acetyl-L-methionine + coenzyme A + H+ | cytosol | - | EC042_3014 | -
succinyl-CoA:3-ketoacid-coenzyme A transferase | succinyl-CoA + a 3-oxoacid <=> succinate + a 2,3,4-saturated 3-oxoacyl-CoA | cytosol | - | (EC042_2462) or (EC042_2463) | -
fumarate reductase (anaerobic) | caldariellaquinone + succinate => caldariellaquinol + fumarate | cytosol | - | (EC042_4629) or (EC042_4630) or (EC042_0742) or (EC042_0741) | -
L-aspartate : fumarate oxidoreductase (deaminating) | L-aspartate + fumarate => H+ + 2-iminosuccinate + succinate | cytosol | - | EC042_2778 | -
fumarate reductase (anaerobic) | menaquinone-9 + succinate => menaquinol-9 + fumarate | cytosol | - | (EC042_0741) or (EC042_4629) or (EC042_4627) or (EC042_4630) or (EC042_0742) or (EC042_4628) | -
cytochrome bd-II oxidase | 2 menaquinol-9 [cytosol] + dioxygen [extracellular] => 2 menaquinone-9 [cytosol] + 2 H2O [extracellular] | several | - | (EC042_1064) or (EC042_1063) | -
fumarate reductase (anaerobic) | menaquinone-9 [cytosol] + 2 H+ [extracellular] + succinate [cytosol] => menaquinol-9 [cytosol] + fumarate [cytosol] + 2 H+ [cytosol] | several | - | (EC042_4629) or (EC042_4630) or (EC042_0742) or (EC042_0741) | -
sn-glycerol-3-phosphate dehydrogenase, aerobic, FAD/NAD(P)-binding | menaquinone-9 + sn-glycerol 3-phosphate => menaquinol-9 + glycerone phosphate | cytosol | - | (EC042_2486) or (EC042_3686) or (EC042_2484) | -
methylglyoxal synthase | glycerone phosphate => methylglyoxal + phosphate | cytosol | - | EC042_1049 | -
fructose-bisphosphate aldolase, class II | D-sedoheptulose 1-phosphate <=> glycerone phosphate + D-erythrose | cytosol | - | (EC042_3134) or (EC042_2329) | -
respiratory NADH dehydrogenase 2/cupric reductase | menaquinone-9 [cytosol] + 5 H+ [cytosol] + NADH [cytosol] => 4 H+ [extracellular] + menaquinol-9 [cytosol] + NAD+ [cytosol] | several | - | (EC042_2526) or (EC042_1179) or (EC042_2522) or (EC042_2527) or (EC042_2524) or (EC042_2525) or (EC042_2528) | -
malate dehydrogenase, FAD/NAD(P)-binding domain | menaquinone-9 + (S)-malate => menaquinol-9 + oxaloacetate | cytosol | - | EC042_2451 | -
multifunctional 2-keto-3-deoxygluconate 6-phosphate aldolase and 2-keto-4-hydroxyglutarate aldolase and oxaloacetate decarboxylase | oxaloacetate [cytosol] + H+ [cytosol] + 2 Na+ [cytosol] => pyruvate [cytosol] + CO2 [cytosol] + 2 Na+ [extracellular] | several | - | EC042_2017 | -
citrate synthase | glycolyl-CoA + H2O + oxaloacetate => 1,2-dihydroxypropane-1,2,3-tricarboxylate + coenzyme A + H+ | cytosol | - | EC042_0737 | -
cystathionine gamma-synthase, PLP-dependent | O-succinyl-L-homoserine + hydrogen sulfide <=> H+ + L-homocysteine + succinate | cytosol | - | EC042_4313 | -
homocysteine-N5-methyltetrahydrofolate transmethylase, B12-dependent | methylcob(III)alamin-[methionine synthase] + L-homocysteine => cob(I)alamin-[methionine synthase] + L-methionine + H+ | cytosol | - | EC042_4381 and EC042_0756 | -
homocysteine-N5-methyltetrahydrofolate transmethylase, B12-dependent | a 5-methyltetrahydrofolate + cob(I)alamin-[methionine synthase] + H+ => a tetrahydrofolate + methylcob(III)alamin-[methionine synthase] | cytosol | - | EC042_4381 and EC042_0756 | -
fumarate reductase (anaerobic) | succinate + ubiquinone-6 => ubiquinol-6 + fumarate | cytosol | - | (EC042_4629) or (EC042_4630) or (EC042_0742) or (EC042_0741) | -
citrate lyase, citrate-ACP transferase (alpha) subunit | acetyl-CoA + citrate <=> acetate + (3S)-citryl-CoA | cytosol | - | EC042_0652 | -
ribonuclease II | RNase II degradation substrate mRNA + H2O => a nucleoside 5'-monophosphate | cytosol | - | EC042_1412 | -
oligoribonuclease | a double-stranded oligonucleotide + H2O => a nucleoside 5'-monophosphate | cytosol | - | EC042_4637 | -
ribonuclease D | a tRNA precursor + H2O => a tRNA + a nucleoside 5'-monophosphate | cytosol | - | EC042_1969 | -
putative DNase | a double stranded DNA + H2O => a 5'-phosphooligonucleotide | cytosol | - | (EC042_3152) or (EC042_4875) | -
endonuclease RUS; DLP12 prophage | DNA combined with exogenous DNA to form a recombinational junction + H2O => resolution of recombinational junction formation of two intact strands | cytosol | - | (EC042_2030) or (EC042_2027) or (EC042_0819) or (EC042_2028) or (EC042_3156) | -
binuclear zinc phosphodiesterase | a tRNA precursor + H2O => mature tRNA + a single-stranded oligoribonucleotide | cytosol | - | EC042_2512 | -
RNase III | RNase III mRNA processing substrate + 2 H2O => RNase III processing product mRNA + 2 an mRNA fragment | cytosol | - | (EC042_2771) or (EC042_1969) | -
ribonuclease HII, degrades RNA of DNA-RNA hybrids | a RNA-DNA hybrid + H2O => DNA + a nucleoside 5'-monophosphate | cytosol | - | (EC042_0181) or (EC042_0207) | -
serine/threonine-specific protein phosphatase 2 | a [protein] (L-serine/L-threonine) phosphate + H2O => a [protein] Ser/Thr + phosphate | cytosol | - | (EC042_2930) or (EC042_2003) | -
cyclic 3',5'-adenosine monophosphate phosphodiesterase | a nucleoside cyclic 3',5'-monophosphate + H2O => a nucleoside 5'-monophosphate + H+ | cytosol | - | (EC042_3350) or (EC042_3323) | -
Neopullulanase | pullulan + H2O => panose | cytosol | - | EC042_0435 | -
cryptic beta-D-galactosidase, alpha subunit | a β-D-galactoside + H2O => a non galactosylated galactose acceptor + Galactose | cytosol | - | (EC042_3369) or (EC042_0381) | -
alpha-galactosidase, NAD(P)-binding | a globotriosylceramide + H2O => a lactosylceramide + Galactose | cytosol | - | EC042_4485 | -
beta N-acetyl-glucosaminidase | an N-acetyl-β-D-hexosaminide + H2O => an N-acetyl-β-D-hexosamine + an alcohol | cytosol | - | EC042_1177 | -
3-methyl-adenine DNA glycosylase II | an alkylated DNA + H2O => a DNA containing an apurinic/apyrimidinic site + an alkylated nucleobase | cytosol | - | EC042_2307 | -
endonuclease V | a DNA containing an apurinic/apyrimidinic site + H2O => a 2'-deoxyribonucleoside 5'-monophosphate + H+ | cytosol | - | EC042_4365 | -
DNA glycosylase and apyrimidinic (AP) lyase (endonuclease III) | a DNA containing an apurinic/apyrimidinic site => a 3'-terminal unsaturated sugar + a 5'-phospho-[DNA] + H+ | cytosol | - | EC042_1802 | -
DNA ligase, NAD(+)-dependent | a [DNA]-3'-hydroxyl + a 5'-phospho-[DNA] + NAD+ => a deoxyribonucleic acid + AMP + β-nicotinamide D-ribonucleotide + H+ | cytosol | - | EC042_2620 | -
DNA ligase, NAD(+)-dependent | a [DNA ligase]-N6-(5'-adenylyl)-L-lysine + a 5'-phospho-[DNA] + 2 H+ => an adenosine-5'-diphospho-5'-[DNA] + a [DNA ligase]-L-lysine | cytosol | - | EC042_2620 | -
DNA ligase, NAD(+)-dependent | an adenosine-5'-diphospho-5'-[DNA] + a [DNA]-3'-hydroxyl => a deoxyribonucleic acid + AMP + H+ | cytosol | - | EC042_2620 | -
DNA ligase, NAD(+)-dependent | NAD+ + a [DNA ligase]-L-lysine => a [DNA ligase]-N6-(5'-adenylyl)-L-lysine + β-nicotinamide D-ribonucleotide + 2 H+ | cytosol | - | EC042_2620 | -
formamidopyrimidine/5-formyluracil/ 5-hydroxymethyluracil DNA glycosylase | a ring-opened 7-methylguanine in DNA + H2O => 2,6-diamino-4-hydroxy-5-(N-methyl)formamidopyrimidine + a 5'-phospho-[DNA] + a [DNA]-nucleotide-3'-phosphate + 4-oxo-2-pentenal + 2 H+ | cytosol | - | EC042_3942 | -
proline aminopeptidase P II | H2O + a peptide with an N-terminal Xaa-L-proline => H+ + a proteinogenic amino acid + a peptide with an N-terminal L-proline | cytosol | - | (EC042_3119) or (EC042_4735) | -
methionine aminopeptidase | a peptide with an N-terminal L-methionine + H2O => L-methionine + a peptide | cytosol | - | EC042_0166 | -
aminopeptidase N | a peptide with an N-terminal L-alanine + H2O => L-alanine + a peptide | cytosol | - | EC042_1023 | -
gamma-glutamate-cysteine ligase | L-glutamate + L-alanine + ATP => γ-L-glutamyl-D-alanine + ADP + phosphate + H+ | cytosol | - | (EC042_2885) or (EC042_0615) | -
glutathione synthetase | glycine + γ-L-glutamyl-D-alanine + ATP => norophthalmate + ADP + phosphate + H+ | cytosol | - | EC042_3154 | -
peptidase T | a tripeptide + H2O => a proteinogenic amino acid + a dipeptide | cytosol | - | EC042_1198 | -
aminopeptidase B | a peptide with an N-terminal L-arginine + H2O => L-arginine + a peptide | cytosol | - | EC042_2727 | -
proline aminopeptidase P II | a peptide with an N-terminal Xaa-L-proline + H2O => a proteinogenic amino acid + a peptide with an N-terminal L-proline + H+ | cytosol | - | EC042_3119 | -
(alpha)-aspartyl dipeptidase | a dipetide with an N-terminal L-aspartate + H2O => L-aspartate + a proteinogenic amino acid | cytosol | - | EC042_4383 | -
proline dipeptidase | a dipeptide with a C-terminal L-proline + H2O => a proteinogenic amino acid + L-proline | cytosol | - | EC042_4225 | -
dipeptidyl carboxypeptidase II | a peptidyl-dipeptidase Dcp substrate + H2O => a peptide + a dipeptide | cytosol | - | EC042_1670 | -
L,D-carboxypeptidase A | H2O + N-acetyl-D-glucosaminyl-N-acetylmuramoyl-L-alanyl-D-glutamyl-6-carboxy-L-lysyl-D-alanine => N-acetyl-D-glucosaminyl-N-acetylmuramoyl-L-alanyl-D-glutamyl-6-carboxy-L-lysine + D-alanine | cytosol | - | EC042_1243 | -
isoaspartyl dipeptidase | a [peptide] with N-terminal β aspartate + H2O => L-aspartate + a peptide | cytosol | - | EC042_4834 | -
putative intramembrane serine protease | H2O + type-1 transmembrane proteins => cleaved type-1 transmembrane proteins | cytosol | - | EC042_3684 | -
protease II | an oligopeptide + H2O => 2 a peptide | cytosol | - | EC042_2010 | -
DNA-binding transcriptional repressor of SOS regulon | H2O + repressor LexA => cleaved repressor LexA | cytosol | - | EC042_4412 | -
leader peptidase (signal peptidase I) | a peptide with a leader sequence + H2O => a peptide + a leader sequence | cytosol | - | EC042_2772 | -
O-sialoglycoprotein endopeptidase | a O-sialoglycoprotein + H2O => 2 a peptide + 2 H+ | cytosol | - | EC042_3358 | -
oligopeptidase A | H2O + an oligopeptide => 2 a peptide | cytosol | - | EC042_3781 | -
peptide deformylase | H2O + an N-formyl-L-methionylaminoacyl-tRNA => a L-methionylaminoacyl-tRNA + formate + H+ | cytosol | - | EC042_3563 | -
anaerobic ribonucleoside-triphosphate reductase | formate + a ribonucleoside triphosphate + H+ => a 2'-deoxyribonucleoside 5'-triphosphate + CO2 + H2O | cytosol | - | EC042_4716 | -
peptide deformylase | a [protein] N-terminal-formyl-L-methionine + H2O => an N-terminal L-methionyl-[protein] + formate | cytosol | - | EC042_3563 | -
diadenosine tetraphosphatase | H2O + P1,P4-bis(5'-adenosyl) tetraphosphate => 2 H+ + 2 ADP | cytosol | - | EC042_0053 | -
magnesium transporter | a phospholipid [extracellular] + ATP [cytosol] + H2O [cytosol] => a phospholipid [cytosol] + ADP [cytosol] + phosphate [cytosol] + H+ [cytosol] | several | - | EC042_4720 | -
zinc, cobalt and lead efflux system | Cd2+ [cytosol] + ATP [cytosol] + H2O [cytosol] => Cd2+ [extracellular] + ADP [cytosol] + phosphate [cytosol] + H+ [cytosol] | several | - | EC042_3730 | -
vitamin B12 transporter subunit : ATP-binding component of ABC superfamily | a Coα-[α-(5,6-dimethylbenzimidazolyl)]-cobamide [extracellular] + H2O [cytosol] + ATP [cytosol] => a Coα-[α-(5,6-dimethylbenzimidazolyl)]-cobamide [cytosol] + phosphate [cytosol] + ADP [cytosol] | several | - | EC042_1876 | -
alpha-dehydro-beta-deoxy-D-glucarate aldolase | (2S,3S)-2,3-dihydroxy-5-oxohexanedioate => pyruvate + tartronate semialdehyde | cytosol | - | (EC042_3416) or (EC042_2489) | -
hydroxypyruvate isomerase | hydroxypyruvate <=> tartronate semialdehyde | cytosol | - | EC042_0552 | -
2,3-diaminopropionate ammonia-lyase | 2,3-diaminopropanoate + H2O => 2 ammonium + pyruvate | cytosol | - | EC042_3082 | -
putative N-acetylmannosamine-6-P epimerase | an N-acyl-D-glucosamine 6-phosphate <=> an N-acyl-α-D-mannosamine 6-phosphate | cytosol | - | EC042_3507 | -
putative N-acetylmannosamine kinase | an N-acyl-D-mannosamine + ATP <=> an N-acyl-α-D-mannosamine 6-phosphate + ADP + H+ | cytosol | - | EC042_3506 | -
protein disulfide isomerase II | a protein with incorrect disulfide bonds => a protein with correct disulfide bonds | cytosol | - | (EC042_4233) or (EC042_3104) or (EC042_0643) | -
DNA topoisomerase III | a double stranded DNA + ATP => a negatively supercoiled DNA + ADP + phosphate | cytosol | - | (EC042_4055) or (EC042_1399) or (EC042_2471) or (EC042_1929) | -
DNA topoisomerase I, omega subunit | a negatively supercoiled DNA => a relaxed DNA | cytosol | - | (EC042_3560) or (EC042_3321) or (EC042_1399) or (EC042_3307) or (EC042_1929) | -
cryptic 6-phospho-beta-glucosidase | D-cellobiose 6'-phosphate + H2O => D-glucopyranose 6-phosphate + D-glucopyranose | cytosol | - | (EC042_3113) or (EC042_2909) or (EC042_1899) | -
phosphoglucomutase | α-glucose 1,6-bisphosphate + a phosphoglucomutase <=> D-glucopyranose 6-phosphate + a phosphorylated phosphoglucomutase | cytosol | - | EC042_0716 | -
phosphoglucomutase | a phosphorylated phosphoglucomutase + α-D-glucopyranose 1-phosphate <=> α-glucose 1,6-bisphosphate + a phosphoglucomutase | cytosol | - | EC042_0716 | -
glucose isomerase | D-glucopyranose <=> keto-D-fructose | cytosol | - | EC042_3871 | -
4-alpha-glucanotransferase (amylomaltase) | D-glucopyranose + maltopentaose <=> maltotetraose + maltose | cytosol | - | EC042_3677 | -
maltose O-acetyltransferase | maltose + acetyl-CoA => 6-O-acetyl-α-D-glucopyranosyl-(1→4)-D-glucose + coenzyme A | cytosol | - | EC042_0496 | -
4-alpha-glucanotransferase (amylomaltase) | maltohexaose + D-glucopyranose <=> maltopentaose + maltose | cytosol | - | EC042_3677 | -
putative alpha-glucosidase | maltopentaose + H2O => maltotetraose + D-glucopyranose | cytosol | - | (EC042_3989) or (EC042_0435) or (EC042_4251) | -
phosphate transporter subunit; ATP-binding component of ABC superfamily | ATP [cytosol] + phosphate [extracellular] + H2O [cytosol] => ADP [cytosol] + 2 phosphate [cytosol] + H+ [cytosol] | several | - | EC042_4077 | -
vitamin B12 transporter subunit : ATP-binding component of ABC superfamily | ATP [cytosol] + cob(I)alamin [extracellular] + H2O [cytosol] => ADP [cytosol] + phosphate [cytosol] + cob(I)alamin [cytosol] + H+ [cytosol] | several | - | EC042_1876 | -
putative cobalamin adenosyltransferase in ethanolamine utilization | ATP + cob(I)alamin + H2O => adenosylcobalamin + diphosphate + phosphate | cytosol | - | EC042_2658 | -
sulfate/thiosulfate transporter subunit; ATP-binding component of ABC superfamily | ATP [cytosol] + thiosulfate [extracellular] + H2O [cytosol] => ADP [cytosol] + phosphate [cytosol] + thiosulfate [cytosol] + H+ [cytosol] | several | - | EC042_2631 | -
sulfate/thiosulfate transporter subunit; ATP-binding component of ABC superfamily | ATP [cytosol] + sulfate [extracellular] + H2O [cytosol] => ADP [cytosol] + sulfate [cytosol] + phosphate [cytosol] + H+ [cytosol] | several | - | EC042_2631 | -
acetyl esterase | H2O + an acetyl ester => an alcohol + acetate + H+ | cytosol | - | (EC042_3673) or (EC042_0514) | -
acyl-CoA thioesterase II | an acyl-CoA + H2O => coenzyme A + a carboxylate + H+ | cytosol | - | (EC042_0490) or (EC042_0762) | -
acylphosphatase | H2O + an acyl phosphate => phosphate + a carboxylate + H+ | cytosol | - | EC042_1054 | -
adenylate cyclase | ATP => cyclic-AMP + diphosphate | cytosol | - | (EC042_4181) or (EC042_3347) | -
cyclic 3',5'-adenosine monophosphate phosphodiesterase | cyclic-AMP + H2O => H+ + AMP | cytosol | - | EC042_3323 | -
bacterial alkaline phosphatase | a phosphate monoester + H2O => an alcohol + phosphate | cytosol | - | EC042_0416 | -
putative synthetase/amidase | a monocarboxylic acid amide + H2O => a monocarboxylate + ammonium | cytosol | - | (EC042_4666) or (EC042_0661) | -
putative peptidase, para-aminobenzoyl-glutamate utilization protein | an N-acylated aliphatic-L-amino acid + H2O => a carboxylate + an aliphatic L-amino acid | cytosol | - | EC042_1455 | -
peptidyl-tRNA hydrolase | H2O + an N-modified aminoacyl-[tRNA] => an N-modified amino acid + H+ + an uncharged tRNA | cytosol | - | EC042_1261 | -
putative sulfatase | an aryl sulfate + H2O => a phenol + sulfate + H+ | cytosol | - | (EC042_4035) or (EC042_1630) | -
carbonic anhydrase | carbonic acid <=> H2O + CO2 | cytosol | - | (EC042_0125) or (EC042_0376) | -
carboxylesterase of pimeloyl-CoA synthesis | a carboxylic ester + H2O => an alcohol + a carboxylate + H+ | cytosol | - | EC042_3673 | -
CDP-diacylglycerol phosphotidylhydrolase | a CDP-diacylglycerol + H2O => a 1,2-diacyl-sn-glycerol 3-phosphate + CMP + 2 H+ | cytosol | - | EC042_4292 | -
putative acetyltransferase | chloramphenicol + acetyl-CoA => chloramphenicol 3-acetate + coenzyme A | cytosol | - | EC042_1573 | -
citrate lyase | citrate => oxaloacetate + acetate | cytosol | - | (EC042_0653A) or (EC042_0652) or (EC042_0653) | -
2':3'-cyclic-nucleotide 2'-phosphodiesterase | H2O + a ribonucleoside 2',3'-cyclic phosphate => a ribonucleoside 3'-phosphate + H+ | cytosol | - | EC042_4694 | -
uridine/cytidine kinase | cytidine + GTP => H+ + CMP + GDP | cytosol | - | EC042_2304 | -
cytochrome C peroxidase (cpp-like) | hydrogen peroxide + 2 a reduced c-type cytochrome + 2 H+ => 2 H2O + 2 an oxidized c-type cytochrome | cytosol | - | EC042_3813 | -
D-cysteine desulfhydrase, PLP-dependent | H2O + D-cysteine => ammonium + pyruvate + hydrogen sulfide | cytosol | - | EC042_2080 | -
spermidine N1-acetyltransferase | acetyl-CoA + an aliphatic α,ω-diamine => N-acetyl-diamine + coenzyme A + H+ | cytosol | - | EC042_1731 | -
2,4-dienoyl-CoA reductase, NADH and FMN-linked | (2E,4Z)-deca-2,4-dienoyl-CoA + NADPH + H+ => (2E)-dec-2-enoyl-CoA + NADP+ | cytosol | - | EC042_3374 | -
pyruvate dehydrogenase, dihydrolipoyltransacetylase component E2 | acetyl-CoA + dihydrolipoamide => coenzyme A + S-acetyldihydrolipoamide | cytosol | - | EC042_0114 | -
DNA cytosine methylase | S-adenosyl-L-methionine + a cytosine in DNA => a 5-methylcytosine in DNA + S-adenosyl-L-homocysteine + H+ | cytosol | - | EC042_2118 | -
broad specificity 5'(3')-nucleotidase and polyphosphatase | a polyphosphate + H2O <=> an oligophosphate | cytosol | - | EC042_2938 | -
carboxylesterase of pimeloyl-CoA synthesis | a long-chain acyl ethyl ester + H2O => a long-chain fatty acid + ethanol + H+ | cytosol | - | EC042_3673 | -
gamma-glutamyltranspeptidase | an amino acid + a 5-L-glutamyl-[peptide] => an α-(5-L-glutamyl)-amino acid + a peptide + 2 H+ | cytosol | - | EC042_3708 | -
2-oxo-carboxylic acid reductase (glyoxalate reductase) (2-ketoaldonate reductase) | glyoxylate + NADPH + H+ => glycolate + NADP+ | cytosol | - | (EC042_1098) or (EC042_3859) | -
fused glutathionylspermidine amidase; glutathionylspermidine synthetase | glutathionylspermidine + H2O <=> glutathione + spermidine | cytosol | - | EC042_3278 | -
glutaredoxin 1, redox coenzyme for ribonucleotide reductase (RNR1a) | 2 glutathione + a protein with a disulfide bond => glutathione disulfide + a protein with reduced L-cysteine residues | cytosol | - | (EC042_0940) or (EC042_1131) or (EC042_3920) | -
gamma-glutamyltranspeptidase | glutathione + glycyl-glycine => γ-L-glutamyl-glycylglycine + L-cysteinylglycine | cytosol | - | EC042_3708 | -
glutaredoxin 1, redox coenzyme for ribonucleotide reductase (RNR1a) | 2 glutathione + S-sulfo-L-cysteine => glutathione disulfide + L-cysteine + sulfite + H+ | cytosol | - | EC042_0940 | -
chemotaxis regulator, protein-glutamate methyltransferase | S-adenosyl-L-methionine + glutathione => S-methylglutathione + S-adenosyl-L-homocysteine + H+ | cytosol | - | EC042_2050 | -
arsenate reductase | thiarsahydroxy-[arsenate reductase] + glutathione + H+ => S-glutathionyl-thiarsahydroxy-[arsenate reductase] + H2O | cytosol | - | EC042_3788 | -
arsenate reductase | S-glutathionyl-thiarsahydroxy-[arsenate reductase] + a glutaredoxin dithiol => S-arsorososulfanethiol-[arsenate reductase] + a [glutaredoxin]-glutathione disulfide + H2O | cytosol | - | EC042_3788 | -
arsenate reductase | S-arsorososulfanethiol-[arsenate reductase] + 2 H2O => an [arsenate reductase]-L-cysteine + arsenite + H+ | cytosol | - | EC042_3788 | -
arsenate reductase | an [arsenate reductase]-L-cysteine + arsenate + H+ => thiarsahydroxy-[arsenate reductase] + H2O | cytosol | - | EC042_3788 | -
spermidine N8-acetyltransferase | acetyl-CoA + spermidine => N8-acetylspermidine + H+ + coenzyme A | cytosol | - | EC042_1731 | -
glucokinase | a D-hexose + ATP => D-hexose 6-phosphate + ADP + H+ | cytosol | - | EC042_2607 | -
acetylase for 30S ribosomal subunit protein S18 | acetyl-CoA + a [histone]-L-lysine => a [histone]-N6-acetyl-L-lysine + coenzyme A + H+ | cytosol | - | (EC042_4869) or (EC042_4460) | -
putative iditol dehydrogenase | L-iditol + NAD+ <=> keto-L-sorbose + NADH + H+ | cytosol | - | EC042_1940 | -
L-allo-threonine aldolase, PLP-dependent | L-allo-threonine <=> glycine + acetaldehyde | cytosol | - | EC042_0962 | -
L-tartrate dehydratase | L-tartrate => H2O + oxaloacetate | cytosol | - | (EC042_3356) or (EC042_3355) | -
Mannose-1-phosphate guanylyltransferase (GDP) | GDP + H+ + α-D-mannose 1-phosphate => phosphate + GDP-α-D-mannose | cytosol | - | (EC042_2276) or (EC042_2286) | -
GDP-mannose mannosyl hydrolase | GDP-α-D-mannose + H2O => D-mannose + H+ + GDP | cytosol | - | EC042_2288 | -
10-formyltetrahydrofolate:L-methionyl-tRNA(fMet) N-formyltransferase | an N10-formyltetrahydrofolate + an L-methionyl-[initiator tRNAMet] => a tetrahydrofolate + an N-formyl-L-methionyl-[initiator tRNAmet] + H+ | cytosol | - | EC042_3564 | -
hydrogenase 4 | 2 H+ + 2 e- => H2 | cytosol | - | (EC042_2683) or (EC042_2688) or (EC042_2685) or (EC042_2686) or (EC042_2684) or (EC042_2687) | -
N-methyltryptophan oxidase, FAD-binding | an Nα-methyl L-amino acid + dioxygen + H2O => an L-amino acid + formaldehyde + hydrogen peroxide | cytosol | - | EC042_1126 | -
putative amino acid racemase | an L-amino acid <=> a D-amino acid | cytosol | - | EC042_3642 | -
flavin reductase | 2 H+ + riboflavin + NADPH => reduced riboflavin + NADP+ | cytosol | - | EC042_4222 | -
putative nucleoside triphosphate hydrolase domain protein | H2O + a nucleoside triphosphate => phosphate + a nucleoside diphosphate + H+ | cytosol | - | EC042_2660 | -
polynucleotide phosphorylase/polyadenylase | a single-stranded RNA + phosphate <=> a single-stranded RNA + a nucleoside diphosphate | cytosol | - | EC042_3455 | -
ribonuclease PH | a ribonucleic acid + phosphate <=> a ribonucleic acid + a nucleoside diphosphate | cytosol | - | EC042_3949 | -
RNA polymerase, alpha subunit | a nucleoside triphosphate + a ribonucleic acid <=> diphosphate + a ribonucleic acid | cytosol | - | (EC042_4354) or (EC042_3982) or (EC042_4355) or (EC042_3571) | -
poly(A) polymerase I | ATP + a ribonucleic acid => diphosphate + a ribonucleic acid | cytosol | - | EC042_0143 | -
nucleoside triphosphate pyrophosphohydrolase | a nucleoside triphosphate + H2O => a nucleoside 5'-monophosphate + diphosphate + H+ | cytosol | - | EC042_2980 | -
fumarate hydratase (fumarase A), aerobic Class I | enol-oxaloacetate => oxaloacetate | cytosol | - | EC042_1780 | -
peptidyl-prolyl cis/trans isomerase (trigger factor) | a [protein]-L-proline (ω = 180) <=> a [protein]-L-proline (ω = 0) | cytosol | - | (EC042_0030) or (EC042_0057) or (EC042_0479) or (EC042_4688) or (EC042_3608) or (EC042_0474) or (EC042_4153) or (EC042_3625) or (EC042_0568) or (EC042_3610) | -
thiol peroxidase, thioredoxin-dependent | 2 a phenolic donor + hydrogen peroxide => 2 a phenoxyl radical of a phenolic donor + 2 H2O | cytosol | - | EC042_2681 | -
phosphoglycerol transferase I | an osmoregulated periplasmic glucan + an L-1-phosphatidyl-sn-glycerol <=> a 1,2-diacyl-sn-glycerol + H+ + an osmoregulated periplasmic glucan with phosphoglycerol substituent | cytosol | - | EC042_4856 | -
putative endoglucanase involved in cellulose biosynthesis | 2 an L-1-phosphatidylethanolamine + cellulose <=> 2 a 1,2-diacyl-sn-glycerol + phosphoethanolamine cellulose | cytosol | - | EC042_3838 | -
3-phosphoserine phosphatase | L(or D)-O-phosphoserine + H2O + H+ => serine + phosphate | cytosol | - | EC042_4885 | -
putative synthetase/amidase | pyrazinamide + H2O => ammonium + pyrazine-2-carboxylate | cytosol | - | (EC042_4666) or (EC042_0661) or (EC042_1934) | -
1-pyrroline-5-carboxylate dehydrogenase | (S)-1-pyrroline-5-carboxylate + 2 H2O + NAD+ => H+ + L-glutamate + NADH | cytosol | - | EC042_1089 | -
tyrosine aminotransferase, tyrosine-repressible, PLP-dependent | an aromatic amino acid + 2-oxoglutarate <=> an aromatic 2-oxo-acid + L-glutamate | cytosol | - | EC042_4422 | -